2021361.5 (emmamglass/bacterialvaginosis_interactions): Pyruvate metabolism
Organism: Bifidobacteriaceae bacterium NR017
4 reactions and 5 genes.
The model file names no subsystems; reactions are grouped by the subsystem or pathway that their identifiers have in BiGG, VMH, KEGG or MetaCyc, so a group may be only a fragment of its pathway.
Identifiers like gva:HMPREF0424_0886 are KEGG genes, often of other species, which seem to stand in for this genome's matching genes.

reaction | equation | compartment | EC | gene rule | PMID
rxn34258_c: Pyruvate Formate Lyase | Pyruvate + CoA ⇌ Acetyl-CoA + Formate | cytosol | 2.3.1.54 | gva:HMPREF0424_0886 | -
rxn01667_c: NTP:pyruvate O2-phosphotransferase | NTP + Pyruvate ⇌ NDP + Phosphoenolpyruvate + H+ | cytosol | 2.7.1.40 | gva:HMPREF0424_0607 | -
rxn32421_c: Phosphoenolpyruvate Carboxylase | H2O + CO2 + Phosphoenolpyruvate ⇌ Phosphate + Oxaloacetate + H+ | cytosol | 4.1.1.31 | gva:HMPREF0424_0018 or gvg:HMPREF0421_20155 | -
rxn33079_c: Glyoxalase Ii | (R)-S-Lactoylglutathione + H2O ⇌ GSH + D-Lactate + H+ | cytosol | 3.1.2.6 | hde:HDEF_2129 | -